One subsystem of 818.1357 (emmamglass/ProbioticsAndWomensHealth), a genome-scale metabolic model of Bacteroides thetaiotaomicron: 10 reactions and 23 genes.
The model file names no subsystems; reactions are grouped by the subsystem or pathway that their identifiers have in BiGG, VMH, KEGG or MetaCyc, so a group may be only a fragment of its pathway.
The model names genes by KEGG entries, such as bth:BT_4099. These are probably homologs, not this organism's own genes.

1. 1-Deoxy-D-Xylulose-5-Phosphate Synthase, EC 2.2.1.7
   Pyruvate + H+ + Glyceraldehyde3-phosphate -> 1-deoxy-D-xylulose5-phosphate + CO2  (cytosol)
   Genes: bth:BT_4099 or bth:BT_1403

2. Hydroxymethylpyrimidine Kinase (Phosphorylating), EC 2.7.1.49
   Toxopyrimidine + ATP <-> ADP + H+ + 4-Amino-5-phosphomethyl-2-methylpyrimidine  (cytosol)
   Genes: pdn:HMPREF9137_0302 or peo:AS203_08770 or pje:CRM71_07580 or pit:PIN17_A0736 or pru:PRU_2766 or pdt:Prede_1751 or pmz:HMPREF0659_A6270 or pro:HMPREF0669_01622 or bth:BT_0790

3. Hydroxymethylpyrimidine Phosphokinase, EC 2.7.4.7
   4-Amino-5-phosphomethyl-2-methylpyrimidine + ATP <-> 4-Amino-2-methyl-5-diphosphomethylpyrimidine + ADP  (cytosol)
   Genes: pdn:HMPREF9137_0302 or peo:AS203_08770 or pje:CRM71_07580 or pit:PIN17_A0736 or pru:PRU_2766 or pdt:Prede_1751 or pmz:HMPREF0659_A6270 or pro:HMPREF0669_01622 or bth:BT_0790

4. Tmp-Ppase, EC 2.5.1.3
   4-Methyl-5--2-phosphoethyl-thiazole + H+ + 4-Amino-2-methyl-5-diphosphomethylpyrimidine <-> Thiamine phosphate + PPi  (cytosol)
   Genes: bth:BT_0652 or bth:BT_0647

5. Rxnqt-4191.D, EC 3.1.3.-, 3.1.3.100, 3.1.3.2
   H2O + Thiamine phosphate -> Thiamin + Phosphate + H+  (cytosol)
   Genes: bth:BT_3708 or bth:BT_2250 or llm:llmg_1854 or dun:FDZ78_06940 or psuu:Psuf_007680 or bth:BT_1190

6. Thiamine Pyrophosphokinase, EC 2.7.6.2
   ATP + Thiamin <-> AMP + TPP + H+  (cytosol)
   Genes: bth:BT_2397

7. Thiamin Diphosphate Phosphohydrolase, EC 3.6.1.15
   H2O + TPP <-> Phosphate + H+ + Thiamine phosphate  (cytosol)
   Genes: bth:BT_2250 or psuu:Psuf_007680 or bth:BT_1190

8. ATP:thiamin-phosphate phosphotransferase, EC 2.7.4.16
   ATP + Thiamine phosphate -> ADP + TPP  (cytosol)
   Genes: bth:BT_1882

9. Thiamin Hydrolase, EC 3.5.99.2
   4-Methyl-5--2-hydroxyethyl-thiazole + Toxopyrimidine -> H2O + Thiamin  (cytosol)
   Genes: bth:BT_3146

10. glycine oxidase, EC 1.4.3.19
   Glycine -> Iminoglycine + 2 H+  (cytosol)
   Genes: and:GRQ40_03580

Genes: bth:BT_4099, bth:BT_1403, pdn:HMPREF9137_0302, peo:AS203_08770, pje:CRM71_07580, pit:PIN17_A0736, pru:PRU_2766, pdt:Prede_1751, pmz:HMPREF0659_A6270, pro:HMPREF0669_01622, bth:BT_0790, bth:BT_0652, bth:BT_0647, bth:BT_3708, bth:BT_2250, llm:llmg_1854, dun:FDZ78_06940, psuu:Psuf_007680, bth:BT_1190, bth:BT_2397, bth:BT_3146, bth:BT_1882, and:GRQ40_03580

Subsystem: Thiamine metabolism